One subsystem of iYL1228 strain model KP12779, a genome-scale metabolic model of Klebsiella pneumoniae strain KP12779: 30 reactions and 26 genes.

1. N-Acetyl-D-glucosamine(anhydrous)N-Acetylmuramyl-tetrapeptide amidase
   N-Acetyl-D-glucosamine(anhydrous)N-Acetylmuramyl-tetrapeptide + H2O → L-alanine-D-glutamate-meso-2,6-diaminoheptanedioate-D-alanine + N-Acetyl-D-glucosamine(anhydrous)N-Acetylmuramic acid  (cytosol)
   Genes: ampD [KPN_00112]

2. Tetrapeptide L,D-carboxypeptidase
   L-alanine-D-glutamate-meso-2,6-diaminoheptanedioate-D-alanine + H2O → L-alanine-D-glutamate-meso-2,6-diaminoheptanedioate + D-Alanine  (cytosol)
   Genes: ldcA [KPN_02306]

3. L-alanyl-gamma-D-glutamyl-meso-diaminopimelate hydrolase
   L-alanine-D-glutamate-meso-2,6-diaminoheptanedioate + H2O → Meso-2,6-Diaminoheptanedioate + L-alanine-D-glutamate  (cytosol)
   Genes: ycjI [KPN_01309]

4. L-alanyl-gamma-glutamate epimerase, EC 5.1.1.20
   L-alanine-D-glutamate ⇌ L-alanine-L-glutamate  (cytosol)
   Genes: ycjG [KPN_01308]

5. L-alanyl-gamma-L-glutamate peptidase, EC 3.4.13.18
   L-alanine-L-glutamate + H2O → L-Alanine + L-Glutamate  (cytosol)
   Genes: pepD [KPN_00249]

6. UDP-N-acetylmuramate:L-alanyl-gamma-D-glutamyl-meso-diaminopimelate ligase
   L-alanine-D-glutamate-meso-2,6-diaminoheptanedioate + ATP C10H12N5O13P3 + UDP-N-acetylmuramate → ADP C10H12N5O10P2 + H+ + Phosphate + UDP-N-acetylmuramoyl-L-alanyl-D-gamma-glutamyl-meso-2,6-diaminopimelate  (cytosol)
   Genes: mpl [KPN_04627]

7. UDP-N-acetylmuramate:L-alanyl-gamma-D-glutamyl-meso-diaminopimelate-D-alanine ligase
   L-alanine-D-glutamate-meso-2,6-diaminoheptanedioate-D-alanine + ATP C10H12N5O13P3 + UDP-N-acetylmuramate → ADP C10H12N5O10P2 + H+ + Phosphate + UDP-N-acetylmuramoyl-L-alanyl-D-gamma-glutamyl-meso-2,6-diaminopimelate-D-alanine  (cytosol)
   Genes: mpl [KPN_04627]

8. UDP-N-acetylmuramoyl-L-alanyl-D-gamma-glutamyl-meso-2,6-diaminopimelate-D-alanine L,D-carboxypeptidase
   H2O + UDP-N-acetylmuramoyl-L-alanyl-D-gamma-glutamyl-meso-2,6-diaminopimelate-D-alanine → D-Alanine + UDP-N-acetylmuramoyl-L-alanyl-D-gamma-glutamyl-meso-2,6-diaminopimelate  (cytosol)
   Genes: ldcA [KPN_02306]

9. N-Acetyl-D-glucosamine(anhydrous)N-Acetylmuramyl beta -1,4-N-acetylglucosaminidase
   N-Acetyl-D-glucosamine(anhydrous)N-Acetylmuramic acid + H2O → N-Acetyl-D-glucosamine + 1,6-anhydrous-N-Acetylmuramate  (cytosol)
   Genes: nagZ [KPN_01104]

10. N-acetylglucosamine kinase, EC 2.7.1.59
   N-Acetyl-D-glucosamine + ATP C10H12N5O13P3 → N-Acetyl-D-glucosamine 6-phosphate + ADP C10H12N5O10P2 + H+  (cytosol)
   Genes: ycfX [KPN_01116]

11. 1,6-anhydrous-N-Acetylmuramate kinase
   1,6-anhydrous-N-Acetylmuramate + ATP C10H12N5O13P3 + H2O → N-acetylmuramate 6-phosphate + ADP C10H12N5O10P2 + H+  (cytosol)
   Genes: ydhH [KPN_01978]

12. N-Acetyl-D-glucosamine(anhydrous)N-Acetylmuramyl-tetrapeptide L,D-carboxypeptidase
   N-Acetyl-D-glucosamine(anhydrous)N-Acetylmuramyl-tetrapeptide + H2O → D-Alanine + N-Acetyl-D-glucosamine(anhydrous)N-Acetylmuramyl-tripeptide  (cytosol)
   Genes: ldcA [KPN_02306]

13. N-Acetyl-D-glucosamine(anhydrous)N-Acetylmuramyl-tripeptide amidase
   N-Acetyl-D-glucosamine(anhydrous)N-Acetylmuramyl-tripeptide + H2O → L-alanine-D-glutamate-meso-2,6-diaminoheptanedioate + N-Acetyl-D-glucosamine(anhydrous)N-Acetylmuramic acid  (cytosol)
   Genes: ampD [KPN_00112]

14. N-Acetyl-D-glucosamine(anhydrous)N-Acetylmuramyl-tripeptide beta -1,4-N-acetylglucosaminidase
   N-Acetyl-D-glucosamine(anhydrous)N-Acetylmuramyl-tripeptide + H2O → N-Acetyl-D-glucosamine + 1,6-anhydrous-N-Acetylmuramyl-tripeptide  (cytosol)
   Genes: nagZ [KPN_01104]

15. Anhydrous-N-Acetylmuramyl-tripeptide amidase
   1,6-anhydrous-N-Acetylmuramyl-tripeptide + H2O → L-alanine-D-glutamate-meso-2,6-diaminoheptanedioate + 1,6-anhydrous-N-Acetylmuramate  (cytosol)
   Genes: ampD [KPN_00112]

16. N-Acetyl-D-glucosamine(anhydrous)N-Acetylmuramyl-tetrapeptide beta -1,4-N-acetylglucosaminidase
   N-Acetyl-D-glucosamine(anhydrous)N-Acetylmuramyl-tetrapeptide + H2O → N-Acetyl-D-glucosamine + 1,6-anhydrous-N-Acetylmuramyl-tetrapeptide  (cytosol)
   Genes: nagZ [KPN_01104]

17. Anhydrous-N-Acetylmuramyl-tetrapeptide amidase
   1,6-anhydrous-N-Acetylmuramyl-tetrapeptide + H2O → L-alanine-D-glutamate-meso-2,6-diaminoheptanedioate-D-alanine + 1,6-anhydrous-N-Acetylmuramate  (cytosol)
   Genes: ampD [KPN_00112]

18. Anhydrous-N-Acetylmuramyl-tetrapeptide L,D-carboxypeptidase
   1,6-anhydrous-N-Acetylmuramyl-tetrapeptide + H2O → D-Alanine + 1,6-anhydrous-N-Acetylmuramyl-tripeptide  (cytosol)
   Genes: ldcA [KPN_02306]

19. Murein D,D-endopeptidase (murein3px4p) (periplasm)
   H2O + Two disacharide linked murein units, tripeptide crosslinked tetrapeptide (A2pm->D-ala) (middle of chain) → Two linked disacharide tetrapeptide and tripeptide murein units (uncrosslinked, middle of chain)  (periplasm)
   Genes: mepA [KPN_02718] or dacB [KPN_03592] or pbpG [KPN_02573]

20. Murein lytic transglycosylase (murein4p3p) (periplasm)
   Two linked disacharide tetrapeptide and tripeptide murein units (uncrosslinked, middle of chain) → N-Acetyl-D-glucosamine(anhydrous)N-Acetylmuramyl-tripeptide + N-Acetyl-D-glucosamine(anhydrous)N-Acetylmuramyl-tetrapeptide  (periplasm)
   Genes: slt [KPN_04847] or mltE [KPN_02305] or mltC [KPN_03395] or mltB [KPN_03036] or mltA [KPN_03164]

21. N-Acetyl-D-glucosamine(anhydrous)N-Acetylmuramyl-tripeptide amidase (periplasm)
   N-Acetyl-D-glucosamine(anhydrous)N-Acetylmuramyl-tripeptide + H2O → L-alanine-D-glutamate-meso-2,6-diaminoheptanedioate + N-Acetyl-D-glucosamine(anhydrous)N-Acetylmuramic acid  (periplasm)
   Genes: amiC [KPN_03225] or amiB [KPN_04567] or amiA [KPN_02778]

22. Tripeptide (LalaDgluMdap) transport via ABC system (periplasm)
   L-alanine-D-glutamate-meso-2,6-diaminoheptanedioate [periplasm] + ATP C10H12N5O13P3 [cytosol] + H2O [cytosol] → L-alanine-D-glutamate-meso-2,6-diaminoheptanedioate [cytosol] + ADP C10H12N5O10P2 [cytosol] + H+ [cytosol] + Phosphate [cytosol]
   Genes: oppD [KPN_02194] and oppF [KPN_02193] and mppA [KPN_01310] and oppC [KPN_02195] and oppB [KPN_02196]

23. N-Acetyl-D-glucosamine(anhydrous)N-Acetylmuramyl-tetrapeptide amidase (periplasm)
   N-Acetyl-D-glucosamine(anhydrous)N-Acetylmuramyl-tetrapeptide + H2O → L-alanine-D-glutamate-meso-2,6-diaminoheptanedioate-D-alanine + N-Acetyl-D-glucosamine(anhydrous)N-Acetylmuramic acid  (periplasm)
   Genes: amiA [KPN_02778] or amiC [KPN_03225] or amiB [KPN_04567]

24. Tetrapeptide (LalaDgluMdapDala) transport via ABC system (periplasm)
   L-alanine-D-glutamate-meso-2,6-diaminoheptanedioate-D-alanine [periplasm] + ATP C10H12N5O13P3 [cytosol] + H2O [cytosol] → L-alanine-D-glutamate-meso-2,6-diaminoheptanedioate-D-alanine [cytosol] + ADP C10H12N5O10P2 [cytosol] + H+ [cytosol] + Phosphate [cytosol]
   Genes: oppD [KPN_02194] and oppA [KPN_02197] and oppF [KPN_02193] and oppC [KPN_02195] and oppB [KPN_02196]

25. Murein D,D-endopeptidase (murein5px4p) (periplasm)
   H2O + Two disacharide linked murein units, pentapeptide crosslinked tetrapeptide (A2pm->D-ala) (middle of chain) → Two linked disacharide pentapeptide and tetrapeptide murein units (uncrosslinked, middle of chain)  (periplasm)
   Genes: pbpG [KPN_02573] or mepA [KPN_02718] or dacB [KPN_03592]

26. Murein D,D-endopeptidase (murein4px4px4p) (periplasm)
   H2O + Three disacharide linked murein units (tetrapeptide crosslinked tetrapeptide (A2pm->D-ala) & tetrapeptide corsslinked tetrapeptide (A2pm->D-ala)) (middle of chain) → Three disacharide linked murein units (tetrapeptide crosslinked tetrapeptide (A2pm->D-ala), one uncrosslinked tetrapaptide) (middle of chain)  (periplasm)
   Genes: pbpG [KPN_02573] or dacB [KPN_03592] or mepA [KPN_02718]

27. Murein lytic transglycosylase (murein4px4p4p) (periplasm)
   Three disacharide linked murein units (tetrapeptide crosslinked tetrapeptide (A2pm->D-ala), one uncrosslinked tetrapaptide) (middle of chain) → N-Acetyl-D-glucosamine(anhydrous)N-Acetylmuramyl-tetrapeptide + Two disacharide linked murein units, tetrapeptide corsslinked tetrapeptide (A2pm->D-ala) (middle of chain)  (periplasm)
   Genes: mltB [KPN_03036] or mltC [KPN_03395] or mltE [KPN_02305] or slt [KPN_04847] or mltA [KPN_03164]

28. Murein D,D-endopeptidase (murein4px4p) (periplasm)
   H2O + Two disacharide linked murein units, tetrapeptide corsslinked tetrapeptide (A2pm->D-ala) (middle of chain) → Two linked disacharide tetrapeptide murein units (uncrosslinked, middle of chain)  (periplasm)
   Genes: dacB [KPN_03592] or mepA [KPN_02718] or pbpG [KPN_02573]

29. Murein lytic transglycosylase (murein4p4p) (periplasm)
   Two linked disacharide tetrapeptide murein units (uncrosslinked, middle of chain) → 2 N-Acetyl-D-glucosamine(anhydrous)N-Acetylmuramyl-tetrapeptide  (periplasm)
   Genes: slt [KPN_04847] or mltE [KPN_02305] or mltC [KPN_03395] or mltA [KPN_03164] or mltB [KPN_03036]

30. Murein lytic transglycosylase (murein3p3p) (periplasm)
   Two linked disacharide tripeptide murein units (uncrosslinked, middle of chain) → 2 N-Acetyl-D-glucosamine(anhydrous)N-Acetylmuramyl-tripeptide  (periplasm)
   Genes: mltE [KPN_02305] or mltA [KPN_03164] or mltC [KPN_03395] or mltB [KPN_03036] or slt [KPN_04847]

Genes: oppD, oppF, mppA, oppC, oppB, ldcA, oppA, ycfX, ampD, amiC, amiB, amiA, nagZ, ycjG, ydhH, ycjI, pepD, dacB, mepA, pbpG, slt, mltE, mltC, mltA, mltB, mpl

Subsystem: Murein Recycling